Organism: Escherichia coli (strain UTI89 / UPEC)
Category: Metabolite Pathway / Metabolic
Propagated by homology from SMP0631140

## Summary
Phospholipids are membrane components in E. coli. The major phospholipids of E. coli are phosphatidylethanolamine, phosphatidylglycerol, and cardiolipin. All phospholipids contain sn-glycerol-3-phosphate esterified with fatty acids at the sn-1 and sn-2 positions. The reaction starts from a glycerone phosphate (dihydroxyacetone phosphate) produced in glycolysis. The glycerone phosphate is transformed into an sn-glycerol 3-phosphate (glycerol 3 phosphate) by NADPH-driven glycerol-3-phosphate dehydrogenase. sn-Glycerol 3-phosphate is transformed to a 1-acyl-sn-glycerol 3-phosphate (lysophosphatidic acid). This can be achieved by an sn-glycerol-3-phosphate acyltransferase that interacts either with a long-chain acyl-CoA or with an acyl-[acp]. The 1-acyl-sn-glycerol 3-phosphate is transformed into a 1,2-diacyl-sn-glycerol 3-phosphate (phosphatidic acid) through a 1-acylglycerol-3-phosphate O-acyltransferase. This compound is then converted into a CPD-diacylglycerol through a CTP phosphatidate cytididyltransferase. CPD-diacylglycerol can be transformed either into an L-1-phosphatidylserine or an L-1-phosphatidylglycerol-phosphate through a phosphatidylserine synthase or a phosphatidylglycerophosphate synthase, respectively. The L-1-phosphatidylserine transforms into L-1-phosphatidylethanolamine through a phosphatidylserine decarboxylase. On the other hand, L-1-phosphatidylglycerol-phosphate gets transformed into an L-1-phosphatidyl-glycerol through a phosphatidylglycerophosphatase. These 2 products combine to produce a cardiolipin and an ethanolamine. The L-1 phosphatidyl-glycerol can also interact with cardiolipin synthase resulting in a glycerol and a cardiolipin.

## References
PMID 16585510

Pathway: Cardiolipin Biosynthesis CL(17:0/18:1(11Z)/17:0/18:1(11Z)) (SMP0669685)